S34_minglc_871_04-11-2021 (andreas-wagner-uzh/community-assembly-2022): Reactions with no subsystem (part 2 of 3)
Organism: an organism or community that the file does not name
726 reactions.

224. ijo1366_ECOLI_713_TDPAGTA
   L-Glutamate + dtdp4d6dg → 2-Oxoglutarate + dtdp4addg  (cytosol)

225. 2-Oxoglutarate:NADP+ 2-oxidoreductase (CoA-succinylating) (R00265)
   NADP + CoA + 2-Oxoglutarate ⇌ NADPH + CO2 + H+ + Succinyl-CoA  (cytosol)

226. ijo1366_ECOLI_368_GLUSy
   NADPH + 2-Oxoglutarate + L-Glutamine + H+ → NADP + 2 L-Glutamate  (cytosol)

227. ijo1366_ECOLI_502_GLNS
   ATP + L-Glutamate + NH3 → ADP + Phosphate + L-Glutamine + H+  (cytosol)

228. ijo1366_ECOLI_620_ADCS
   L-Glutamine + chor → L-Glutamate + 4adcho  (cytosol)

229. ijo1366_ECOLI_504_GLUTRS
   ATP + L-Glutamate + trnaglu → PPi + AMP + glutrna  (cytosol)

230. ijo1366_ECOLI_829_GLUTRR
   NADPH + H+ + glutrna → NADP + trnaglu + glu1sa  (cytosol)

231. ijo1366_ECOLI_471_DHFS
   ATP + L-Glutamate + dhpt → ADP + Phosphate + H+ + dhf  (cytosol)

232. ijo1366_ECOLI_370_ILETA
   2-Oxoglutarate + L-Isoleucine ⇌ L-Glutamate + 3mop  (cytosol)

233. ijo1366_ECOLI_257_LEUTAi
   L-Glutamate + 4mop → 2-Oxoglutarate + L-Leucine  (cytosol)

234. ijo1366_ECOLI_824_OHPBAT
   L-Glutamate + ohpb ⇌ 2-Oxoglutarate + 4-(Phosphonooxy)-threonine  (cytosol)

235. ijo1366_ECOLI_376_TYRTA
   2-Oxoglutarate + L-Tyrosine ⇌ L-Glutamate + p-hydroxyphenylpyruvate  (cytosol)

236. ijo1366_ECOLI_823_HSTPT
   L-Glutamate + imacp → 2-Oxoglutarate + hisp  (cytosol)

237. ijo1366_ECOLI_937_HISTP
   H2O + hisp → Phosphate + histd  (cytosol)

238. ijo1366_ECOLI_725_PDX5PS
   NAD + 4-(Phosphonooxy)-threonine + dxyl5p → 2 H2O + NADH + Phosphate + CO2 + H+ + pdx5p  (cytosol)

239. ijo1366_ECOLI_1101_PDX5PO2
   NAD + pdx5p → NADH + Pyridoxal phosphate + H+  (cytosol)

240. ijo1366_ECOLI_1112_PDX5POi
   O2 + pdx5p → Pyridoxal phosphate + H2O2  (cytosol)

241. ijo1366_ECOLI_249_ADCL
   4adcho → Pyruvate + H+ + 4abz  (cytosol)

242. ijo1366_ECOLI_445_DHDPS
   Pyruvate + aspsa → 2 H2O + H+ + 23dhdp  (cytosol)

243. ijo1366_ECOLI_776_DXPS
   Pyruvate + H+ + DL-Glyceraldehyde 3-phosphate → CO2 + dxyl5p  (cytosol)

244. ijo1366_ECOLI_724_DXPRIi
   NADPH + H+ + dxyl5p → NADP + 2me4p  (cytosol)

245. ijo1366_ECOLI_156_MEPCT
   CTP + H+ + 2me4p → PPi + 4c2me  (cytosol)

246. ijo1366_ECOLI_252_CDPMEK
   ATP + 4c2me → 2-phospho-4-(cytidine 5'-diphospho)-2-C-methyl-D-erythritol + ADP + H+  (cytosol)

247. ijo1366_ECOLI_171_MECDPS
   2-phospho-4-(cytidine 5'-diphospho)-2-C-methyl-D-erythritol → CMP + 2mecdp  (cytosol)

248. 2C-methyl-D-erythritol 2,4 cyclodiphosphate dehydratase (ijo1366_MECDPDH5)
   H+ + 2 flxr + 2mecdp → H2O + 2 flxso + h2mb4p  (cytosol)

249. ECOLI_758_FLDR
   NADPH + H+ + flxso → NADP + flxr  (cytosol)

250. Ribonucleoside-triphosphate reductase (GTP) (flavodoxin) (ijo1366_RNTR2c2)
   GTP + 2 H+ + 2 flxr → H2O + dGTP + 2 flxso  (cytosol)

251. ECOLI_640_RNTR3c
   CTP + flxr → H2O + dCTP + flxso  (cytosol)

252. ijo1366_ECOLI_467_NDPK7
   ATP + dcdp ⇌ ADP + dCTP  (cytosol)

253. Ribonucleoside-triphosphate reductase (ATP) (flavodoxin) (ijo1366_RNTR1c2)
   ATP + 2 H+ + 2 flxr → H2O + dATP + 2 flxso  (cytosol)

254. dATP:D-hexose 6-phosphotransferase (R01140)
   fru + dATP ⇌ D-fructose-6-phosphate + dadp  (cytosol)

255. Transaldolase (ijo1366_TALA)
   DL-Glyceraldehyde 3-phosphate + s7p ⇌ D-fructose-6-phosphate + D-Erythrose4-phosphate  (cytosol)

256. ECOLI_778_TALA
   C00281 + DL-Glyceraldehyde 3-phosphate ⇌ D-fructose-6-phosphate + D-Erythrose4-phosphate  (cytosol)

257. Pyrophosphate:D-fructose-6-phosphate 1-phosphotransferase (R00764)
   PPi + D-fructose-6-phosphate ⇌ Phosphate + D-fructose-1,6-bisphosphate  (cytosol)

258. ijo1366_ECOLI_728_TKT2
   D-Xylulose5-phosphate + D-Erythrose4-phosphate ⇌ D-fructose-6-phosphate + DL-Glyceraldehyde 3-phosphate  (cytosol)

259. ijo1366_ECOLI_1103_SBTPD
   NAD + sbt6p ⇌ NADH + H+ + D-fructose-6-phosphate  (cytosol)

260. ijo1366_ECOLI_735_F6PP
   H2O + D-fructose-6-phosphate → Phosphate + fru  (cytosol)

261. ijo1366_ECOLI_814_XYLI2
   D-Glucose ⇌ fru  (cytosol)

262. rxn12188 (R08548)
   H2O + D-fructose-1-phosphate ⇌ Phosphate + fru  (cytosol)

263. ijo1366_ECOLI_734_GF6PTA
   L-Glutamine + D-fructose-6-phosphate → L-Glutamate + gam6p  (cytosol)

264. ijo1366_ECOLI_795_PGAMT
   gam1p ⇌ gam6p  (cytosol)

265. ijo1366_ECOLI_482_PFK
   ATP + D-fructose-6-phosphate → ADP + H+ + D-fructose-1,6-bisphosphate  (cytosol)

266. ijo1366_ECOLI_1149_TGBPA
   D-Tagatose 1,6-biphosphate ⇌ Glycerone-phosphate + DL-Glyceraldehyde 3-phosphate  (cytosol)

267. ijo1366_ECOLI_688_QULNS
   Glycerone-phosphate + iasp → 2 H2O + Phosphate + quln  (cytosol)

268. ijo1366_ECOLI_33_NNDPR
   2 H+ + PRPP + quln → CO2 + PPi + Nicotinate ribonucleotide  (cytosol)

269. ijo1366_ECOLI_519_NNATr
   ATP + H+ + Nicotinate ribonucleotide ⇌ PPi + dnad  (cytosol)

270. ECOLI_1132_TKT1
   ribose-5-phosphate + D-Xylulose5-phosphate ⇌ C00281 + DL-Glyceraldehyde 3-phosphate  (cytosol)

271. ijo1366_ECOLI_726_E4PD
   H2O + NAD + D-Erythrose4-phosphate ⇌ NADH + 2 H+ + 4per  (cytosol)

272. ijo1366_ECOLI_258_PERD
   NAD + 4per ⇌ NADH + H+ + ohpb  (cytosol)

273. ijo1366_ECOLI_727_DDPA
   H2O + Phosphoenolpyruvate + D-Erythrose4-phosphate → Phosphate + 2dda7p  (cytosol)

274. ijo1366_ECOLI_126_DHQS
   2dda7p → Phosphate + 3dhq  (cytosol)

275. ijo1366_ECOLI_183_DHQTi
   3dhq → H2O + 3dhsk  (cytosol)

276. ijo1366_ECOLI_466_DADK
   ATP + damp ⇌ ADP + dadp  (cytosol)

277. dATP:D-hexose 6-phosphotransferase (R01330)
   dATP + man ⇌ dadp + man6p  (cytosol)

278. Phosphomannomutase (ijo1366_PMANM)
   man1p ⇌ man6p  (cytosol)

279. ijo1366_ECOLI_959_MN6PP
   H2O + man6p → Phosphate + man  (cytosol)

280. ijo1366_ECOLI_539_HEX4
   ATP + man → ADP + H+ + man6p  (cytosol)

281. Mannitol:oxygen oxidoreductase (cyclizing) (R05698)
   O2 + mnl ⇌ H2O2 + man  (cytosol)

282. ijo1366_ECOLI_872_IPDPS
   NADH + H+ + h2mb4p → H2O + NAD + ipdp  (cytosol)

283. ijo1366_ECOLI_853_GRTT
   ipdp + Geranyldiphosphate → PPi + Farnesyldiphosphate  (cytosol)

284. ijo1366_ECOLI_767_OCTDPS
   5 ipdp + Farnesyldiphosphate → 5 PPi + octdp  (cytosol)

285. ijo1366_ECOLI_255_HBZOPT
   4hbz + octdp → PPi + 3ophb  (cytosol)

286. ijo1366_ECOLI_239_OPHBDC
   H+ + 3ophb → CO2 + 2-Octaprenylphenol  (cytosol)

287. ijo1366_ECOLI_170_OPHHX3
   3 H2O + 2 ATP + NAD + 2-Octaprenylphenol → NADH + 2 ADP + 2 Phosphate + 3 H+ + 2-Octaprenyl-6-hydroxyphenol  (cytosol)

288. ijo1366_ECOLI_169_OPHHX
   0.5 O2 + 2-Octaprenylphenol → 2-Octaprenyl-6-hydroxyphenol  (cytosol)

289. ijo1366_ECOLI_769_HEMEOS
   H2O + Heme + Farnesyldiphosphate → PPi + Heme O C49H56FeN4O5  (cytosol)

290. Undecaprenyl diphosphate synthase (ijo1366_UDCPDPS)
   8 ipdp + Farnesyldiphosphate → 8 PPi + udcpdp  (cytosol)

291. Undecaprenyl-diphosphatase (ijo1366_UDCPDP)
   H2O + udcpdp → Phosphate + H+ + Undecaprenylphosphate  (cytosol)

292. ijo1366_ECOLI_1160_UPLA4FNT
   Undecaprenylphosphate + Uridine 5''-diphospho-{beta}-4-deoxy-4-formamido-L-arabinose → udp + Undecaprenyl phosphate-4-amino-4-formyl-L-arabinose  (cytosol)

293. ijo1366_ECOLI_1161_PAPPT3
   Undecaprenylphosphate + UDP-N-acetylmuramoyl-L-Ala-D-gamma-Glu-6-carboxy-L-Lys-(D-Ala)2 → ump + uagmda  (cytosol)

294. ijo1366_ECOLI_1156_UAGPT3
   uacgam + uagmda → udp + H+ + uaagmda  (cytosol)

295. ijo1366_ECOLI_707_DMATT
   ipdp + dmpp → PPi + Geranyldiphosphate  (cytosol)

296. ijo1366_ECOLI_1061_IPDDI
   ipdp ⇌ dmpp  (cytosol)

297. ECOLI_462_THZPSN
   ATP + L-Tyrosine + L-Cysteine + dxyl5p → 4hba + H2O + CO2 + PPi + AMP + L-Alanine + H+ + 4mpetz  (cytosol)

298. Valine-pyruvate aminotransferase (ijo1366_VPAMTr)
   L-Alanine + 3mob ⇌ Pyruvate + L-Valine  (cytosol)

299. ijo1366_ECOLI_1028_TRPAS2
   H2O + L-Tryptophan ⇌ Pyruvate + indole + NH3  (cytosol)

300. ijo1366_ECOLI_528_PPS
   H2O + ATP + Pyruvate → Phosphate + AMP + Phosphoenolpyruvate + 2 H+  (cytosol)

301. ijo1366_ECOLI_1119_UAGCVT
   uacgam + Phosphoenolpyruvate → Phosphate + uaccg  (cytosol)

302. ijo1366_ECOLI_1118_PSCVT
   Phosphoenolpyruvate + skm5p ⇌ Phosphate + 3psme  (cytosol)

303. ijo1366_ECOLI_244_CHORS
   3psme → Phosphate + chor  (cytosol)

304. ijo1366_ECOLI_621_ANS
   L-Glutamine + chor → Pyruvate + L-Glutamate + H+ + anth  (cytosol)

305. ijo1366_ECOLI_633_PDH
   NAD + CoA + Pyruvate → NADH + CO2 + Acetyl-CoA  (cytosol)

306. ijo1366_ECOLI_296_G1PACT
   Acetyl-CoA + gam1p → CoA + H+ + acgam1p  (cytosol)

307. ijo1366_ECOLI_314_UAGDP
   UTP + H+ + acgam1p → PPi + uacgam  (cytosol)

308. ijo1366_ECOLI_206_UAGAAT
   uacgam + 3hmrsACP ⇌ ACP + u3aga  (cytosol)

309. ijo1366_ECOLI_328_AACPS7
   ATP + ACP + ddca → PPi + AMP + ddcaACP  (cytosol)

310. ijo1366_ECOLI_677_3OAS140
   H+ + Malonyl-acyl-carrierprotein- + ddcaACP → CO2 + ACP + 3omrsACP  (cytosol)

311. ijo1366_ECOLI_336_MCOATA
   Malonyl-CoA + ACP ⇌ CoA + Malonyl-acyl-carrierprotein-  (cytosol)

312. ijo1366_ECOLI_882_3OAS100
   H+ + Malonyl-acyl-carrierprotein- + ocACP → CO2 + ACP + 3-oxodecanoyl-acp  (cytosol)

313. ijo1366_ECOLI_229_3OAR100
   NADPH + H+ + 3-oxodecanoyl-acp ⇌ NADP + (R)-3-Hydroxydecanoyl-[acyl-carrier protein]  (cytosol)

314. ijo1366_ECOLI_198_3HAD100
   (R)-3-Hydroxydecanoyl-[acyl-carrier protein] → H2O + tdec2eACP  (cytosol)

315. ijo1366_ECOLI_913_EAR100y
   NADPH + H+ + tdec2eACP → NADP + Decanoyl-ACP  (cytosol)

316. ijo1366_ECOLI_667_3OAS120
   H+ + Malonyl-acyl-carrierprotein- + Decanoyl-ACP → CO2 + ACP + 3oddecACP  (cytosol)

317. ijo1366_ECOLI_228_3OAR120
   NADPH + H+ + 3oddecACP ⇌ NADP + 3hddecACP  (cytosol)

318. ijo1366_ECOLI_197_3HAD120
   3hddecACP → H2O + tddec2eACP  (cytosol)

319. ijo1366_ECOLI_912_EAR120y
   NADPH + H+ + tddec2eACP → NADP + ddcaACP  (cytosol)

320. ijo1366_ECOLI_55_AGPAT120
   1-dodecanoyl-sn-glycerol 3-phosphate + ddcaACP → ACP + 1,2-didodecanoyl-sn-glycerol 3-phosphate  (cytosol)

321. ijo1366_ECOLI_985_PAPA120
   H2O + 1,2-didodecanoyl-sn-glycerol 3-phosphate → 1,2-Diacyl-sn-glycerol (didodecanoyl, n-C12:0) + Phosphate  (cytosol)

322. ijo1366_ECOLI_1151_T2DECAI
   tdec2eACP ⇌ Cis-dec-3-enoyl-[acyl-carrier protein] (n-C10:1)  (cytosol)

323. ijo1366_ECOLI_590_3OAS121
   H+ + Malonyl-acyl-carrierprotein- + Cis-dec-3-enoyl-[acyl-carrier protein] (n-C10:1) → 3-oxo-cis-dodec-5-enoyl-[acyl-carrier protein] + CO2 + ACP  (cytosol)

324. ijo1366_ECOLI_222_3OAR121
   3-oxo-cis-dodec-5-enoyl-[acyl-carrier protein] + NADPH + H+ → (R)-3-hydroxy-cis-dodec-5-enoyl-[acyl-carrier protein] + NADP  (cytosol)

325. ijo1366_ECOLI_188_3HAD121
   (R)-3-hydroxy-cis-dodec-5-enoyl-[acyl-carrier protein] → H2O + Trans-3-cis-5-dodecenoyl-[acyl-carrier protein]  (cytosol)

326. ijo1366_ECOLI_909_EAR121y
   NADPH + H+ + Trans-3-cis-5-dodecenoyl-[acyl-carrier protein] → NADP + Cis-dodec-5-enoyl-[acyl-carrier protein] (n-C12:1)  (cytosol)

327. ijo1366_ECOLI_589_3OAS141
   H+ + Malonyl-acyl-carrierprotein- + Cis-dodec-5-enoyl-[acyl-carrier protein] (n-C12:1) → 3-oxo-cis-myristol-7-eoyl-[acyl-carrier protein] + CO2 + ACP  (cytosol)

328. ijo1366_ECOLI_223_3OAR141
   3-oxo-cis-myristol-7-eoyl-[acyl-carrier protein] + NADPH + H+ → (R)-3-hydroxy-cis-myristol-7-eoyl-[acyl-carrier protein] + NADP  (cytosol)

329. ijo1366_ECOLI_190_3HAD141
   (R)-3-hydroxy-cis-myristol-7-eoyl-[acyl-carrier protein] → H2O + Trans-3-cis-7-myristoleoyl-[acyl-carrier protein]  (cytosol)

330. ijo1366_ECOLI_897_EAR141x
   NADH + H+ + Trans-3-cis-7-myristoleoyl-[acyl-carrier protein] → NAD + Cis-tetradec-7-enoyl-[acyl-carrier protein] (n-C14:1)  (cytosol)

331. ijo1366_ECOLI_1022_FA141ACPHi
   H2O + Cis-tetradec-7-enoyl-[acyl-carrier protein] (n-C14:1) → H+ + ACP + Tetradecenoate (n-C14:1)  (cytosol)

332. ijo1366_ECOLI_108_2AGPGAT141
   2-Acyl-sn-glycero-3-phosphoglycerol (n-C14:1) + ATP + Tetradecenoate (n-C14:1) → PPi + AMP + Phosphatidylglycerol (ditetradec-7-enoyl, n-C14:1)  (cytosol)

333. ijo1366_ECOLI_884_3OAS161
   H+ + Malonyl-acyl-carrierprotein- + Cis-tetradec-7-enoyl-[acyl-carrier protein] (n-C14:1) → 3-oxo-cis-palm-9-eoyl-[acyl-carrier protein] + CO2 + ACP  (cytosol)

334. ijo1366_ECOLI_224_3OAR161
   3-oxo-cis-palm-9-eoyl-[acyl-carrier protein] + NADPH + H+ → (R)-3-hydroxy-cis-palm-9-eoyl-[acyl-carrier protein] + NADP  (cytosol)

335. ijo1366_ECOLI_191_3HAD161
   (R)-3-hydroxy-cis-palm-9-eoyl-[acyl-carrier protein] → H2O + Trans-3-cis-9-palmitoleoyl-[acyl-carrier protein]  (cytosol)

336. ijo1366_ECOLI_898_EAR161x
   NADH + H+ + Trans-3-cis-9-palmitoleoyl-[acyl-carrier protein] → NAD + Cis-hexadec-9-enoyl-[acyl-carrier protein] (n-C16:1)  (cytosol)

337. ijo1366_ECOLI_936_FA161ACPHi
   H2O + Cis-hexadec-9-enoyl-[acyl-carrier protein] (n-C16:1) → H+ + ACP + Hexadecenoate (n-C16:1)  (cytosol)

338. ijo1366_ECOLI_93_2AGPEAT161
   2-Acyl-sn-glycero-3-phosphoethanolamine (n-C16:1) + ATP + Hexadecenoate (n-C16:1) → PPi + AMP + Phosphatidylethanolamine (dihexadec-9enoyl, n-C16:1)  (cytosol)

339. ijo1366_ECOLI_836_G3PAT161
   Glycerol-3-phosphate + Cis-hexadec-9-enoyl-[acyl-carrier protein] (n-C16:1) → 1-hexadec-9-enoyl-sn-glycerol 3-phosphate + ACP  (cytosol)

340. ijo1366_ECOLI_56_AGPAT161
   1-hexadec-9-enoyl-sn-glycerol 3-phosphate + Cis-hexadec-9-enoyl-[acyl-carrier protein] (n-C16:1) → ACP + 1,2-dihexadec-9-enoyl-sn-glycerol 3-phosphate  (cytosol)

341. ijo1366_ECOLI_645_DASYN161
   CTP + H+ + 1,2-dihexadec-9-enoyl-sn-glycerol 3-phosphate → PPi + CDP-1,2-dihexadec-9-enoylglycerol  (cytosol)

342. ijo1366_ECOLI_598_PSSA161
   L-Serine + CDP-1,2-dihexadec-9-enoylglycerol → CMP + H+ + Phosphatidylserine (dihexadec-9-enoyl, n-C16:1)  (cytosol)

343. ijo1366_ECOLI_929_PSD161
   H+ + Phosphatidylserine (dihexadec-9-enoyl, n-C16:1) → CO2 + Phosphatidylethanolamine (dihexadec-9enoyl, n-C16:1)  (cytosol)

344. ijo1366_ECOLI_596_PGSA161
   Glycerol-3-phosphate + CDP-1,2-dihexadec-9-enoylglycerol → CMP + H+ + Phosphatidylglycerophosphate (dihexadec-9-enoyl, n-C16:1)  (cytosol)

345. 3-Oxo-glutaryl-[ACP] methyl ester synthase (ijo1366_OGMEACPS)
   H+ + Malonyl-acyl-carrierprotein- + Malonyl-CoA methyl ester → CoA + CO2 + 3-Oxo-glutaryl-[acyl-carrier protein] methyl ester  (cytosol)

346. 3-Oxo-glutaryl-[ACP] methyl ester reductase (ijo1366_OGMEACPR)
   NADPH + H+ + 3-Oxo-glutaryl-[acyl-carrier protein] methyl ester → NADP + 3-Hydroxyglutaryl-[acyl-carrier protein] methyl ester  (cytosol)

347. 3-Oxo-glutaryl-[ACP] methyl ester dehydratase (ijo1366_OGMEACPD)
   3-Hydroxyglutaryl-[acyl-carrier protein] methyl ester → H2O + Enoylglutaryl-[acyl-carrier protein] methyl ester  (cytosol)

348. Enoylglutaryl-[ACP] methyl ester reductase (ijo1366_EGMEACPR)
   NADPH + H+ + Enoylglutaryl-[acyl-carrier protein] methyl ester → NADP + Glutaryl-[acyl-carrier protein] methyl ester  (cytosol)

349. 3-Oxo-pimeloyl-[ACP] methyl ester synthase (ijo1366_OPMEACPS)
   H+ + Malonyl-acyl-carrierprotein- + Glutaryl-[acyl-carrier protein] methyl ester → CO2 + ACP + 3-Oxo-pimeloyl-[acyl-carrier protein] methyl ester  (cytosol)

350. 3-Oxo-pimeloyl-[ACP] methyl ester reductase (ijo1366_OPMEACPR)
   NADPH + H+ + 3-Oxo-pimeloyl-[acyl-carrier protein] methyl ester → NADP + 3-Hydroxypimeloyl-[acyl-carrier protein] methyl ester  (cytosol)

351. 3-Oxo-pimeloyl-[ACP] methyl ester dehydratase (ijo1366_OPMEACPD)
   3-Hydroxypimeloyl-[acyl-carrier protein] methyl ester → H2O + Enoylpimeloyl-[acyl-carrier protein] methyl ester  (cytosol)

352. Enoylpimeloyl-[ACP] methyl ester reductase (ijo1366_EPMEACPR)
   NADPH + H+ + Enoylpimeloyl-[acyl-carrier protein] methyl ester → NADP + Pimeloyl-[acyl-carrier protein] methyl ester  (cytosol)

353. Pimeloyl-[ACP] methyl ester esterase (ijo1366_PMEACPE)
   H2O + Pimeloyl-[acyl-carrier protein] methyl ester → meoh + Pimeloyl-[acyl-carrier protein]  (cytosol)

354. 8-amino-7-oxononanoate synthase (ijo1366_AOXSr2)
   L-Alanine + Pimeloyl-[acyl-carrier protein] → CO2 + ACP + 8aonn  (cytosol)

355. ijo1366_ECOLI_281_AMAOTr
   S-Adenosyl-L-methionine + 8aonn ⇌ dann + amob  (cytosol)

356. ijo1366_ECOLI_453_DBTS
   ATP + CO2 + dann → ADP + Phosphate + 3 H+ + dtbt  (cytosol)

357. ECOLI_395_BTS4
   S-Adenosyl-L-methionine + S + dtbt → L-Methionine + H+ + btn + dad-5  (cytosol)

358. ijo1366_ECOLI_526_METAT
   H2O + ATP + L-Methionine → Phosphate + PPi + S-Adenosyl-L-methionine  (cytosol)

359. ijo1366_ECOLI_397_HCYSMT
   S-Adenosyl-L-methionine + Homocysteine → S-Adenosyl-homocysteine + L-Methionine + H+  (cytosol)

360. Methionine oxidation 2 (spontaneous) (ijo1366_METOX2s)
   H2O2 + L-Methionine → H2O + L-methionine-R-sulfoxide; C15998  (cytosol)

361. ijo1366_ECOLI_6_CPPPGO2
   2 S-Adenosyl-L-methionine + cpppg3 → 2 CO2 + 2 L-Methionine + pppg9 + 2 dad-5  (cytosol)

362. ijo1366_ECOLI_38_PPPGO3
   3 fum + pppg9 → 3 Succinate + ppp9  (cytosol)

363. ijo1366_ECOLI_754_FCLT
   Fe2+ + ppp9 → Heme + 2 H+  (cytosol)

364. ijo1366_ECOLI_663_5DOAN
   H2O + dad-5 → 5'-deoxyribose + Adenine  (cytosol)

365. Malonyl-CoA methyltransferase (ijo1366_MALCOAMT)
   S-Adenosyl-L-methionine + Malonyl-CoA → S-Adenosyl-homocysteine + Malonyl-CoA methyl ester  (cytosol)

366. ijo1366_ECOLI_11_UPP3MT
   2 S-Adenosyl-L-methionine + UroporphyrinogenIII → 2 S-Adenosyl-homocysteine + H+ + dscl  (cytosol)

367. ijo1366_ECOLI_710_SHCHD2
   NAD + dscl → NADH + H+ + scl  (cytosol)

368. ijo1366_ECOLI_755_SHCHF
   Fe2+ + scl → 3 H+ + Siroheme  (cytosol)

369. ijo1366_ECOLI_396_ADMDC
   S-Adenosyl-L-methionine + H+ → CO2 + ametam  (cytosol)

370. ijo1366_ECOLI_881_3OAS160
   H+ + Malonyl-acyl-carrierprotein- + myrsACP → CO2 + ACP + 3opalmACP  (cytosol)

371. ijo1366_ECOLI_238_3OAR160
   NADPH + H+ + 3opalmACP ⇌ NADP + 3hpalmACP  (cytosol)

372. ijo1366_ECOLI_213_3HAD160
   3hpalmACP → H2O + tpalm2eACP  (cytosol)

373. ijo1366_ECOLI_905_EAR160x
   NADH + H+ + tpalm2eACP → NAD + palmACP  (cytosol)

374. ijo1366_ECOLI_57_AGPAT160
   1-hexadecanoyl-sn-glycerol 3-phosphate + palmACP → ACP + 1,2-dihexadecanoyl-sn-glycerol 3-phosphate  (cytosol)

375. ijo1366_ECOLI_988_PAPA160
   H2O + 1,2-dihexadecanoyl-sn-glycerol 3-phosphate → 1,2-Diacyl-sn-glycerol (dihexadecanoyl, n-C16:0) + Phosphate  (cytosol)

376. ijo1366_ECOLI_644_DASYN160
   CTP + H+ + 1,2-dihexadecanoyl-sn-glycerol 3-phosphate → PPi + CDP-1,2-dihexadecanoylglycerol  (cytosol)

377. ijo1366_ECOLI_599_PGSA160
   Glycerol-3-phosphate + CDP-1,2-dihexadecanoylglycerol → CMP + H+ + Phosphatidylglycerophosphate (dihexadecanoyl, n-C16:0)  (cytosol)

378. ijo1366_ECOLI_601_PSSA160
   L-Serine + CDP-1,2-dihexadecanoylglycerol → CMP + H+ + Phosphatidylserine (dihexadecanoyl, n-C16:0)  (cytosol)

379. ijo1366_ECOLI_928_PSD160
   H+ + Phosphatidylserine (dihexadecanoyl, n-C16:0) → CO2 + Phosphatidylethanolamine (dihexadecanoyl, n-C16:0)  (cytosol)

380. ijo1366_ECOLI_600_CDAPPA160
   H2O + CDP-1,2-dihexadecanoylglycerol → CMP + 2 H+ + 1,2-dihexadecanoyl-sn-glycerol 3-phosphate  (cytosol)

381. ijo1366_ECOLI_883_3OAS180
   H+ + Malonyl-acyl-carrierprotein- + palmACP → 3-Oxooctadecanoyl-[acyl-carrier protein] + CO2 + ACP  (cytosol)

382. ijo1366_ECOLI_842_G3PAT160
   Glycerol-3-phosphate + palmACP → 1-hexadecanoyl-sn-glycerol 3-phosphate + ACP  (cytosol)

383. ijo1366_ECOLI_918_EAR160y
   NADPH + H+ + tpalm2eACP → NADP + palmACP  (cytosol)

384. ijo1366_ECOLI_874_3OAS80
   H+ + Malonyl-acyl-carrierprotein- + Hexanoyl-ACP → CO2 + ACP + 3-oxooctanoyl-acp  (cytosol)

385. ijo1366_ECOLI_235_3OAR80
   NADPH + H+ + 3-oxooctanoyl-acp ⇌ NADP + 3hoctACP  (cytosol)

386. ijo1366_ECOLI_210_3HAD80
   3hoctACP → H2O + toct2eACP  (cytosol)

387. ijo1366_ECOLI_916_EAR80y
   NADPH + H+ + toct2eACP → NADP + ocACP  (cytosol)

388. ijo1366_ECOLI_301_KAS15
   Acetyl-CoA + H+ + Malonyl-acyl-carrierprotein- → CoA + CO2 + actACP  (cytosol)

389. ijo1366_ECOLI_338_3OAR40
   NADPH + H+ + actACP ⇌ NADP + 3haACP  (cytosol)

390. ijo1366_ECOLI_185_3HAD40
   3haACP → H2O + but2eACP  (cytosol)

391. ijo1366_ECOLI_584_EAR40y
   NADPH + H+ + but2eACP → NADP + Butyryl-ACP  (cytosol)

392. ijo1366_ECOLI_585_3OAS60
   H+ + Malonyl-acyl-carrierprotein- + Butyryl-ACP → CO2 + ACP + 3-Oxohexanoyl-[acp]  (cytosol)

393. ijo1366_ECOLI_232_3OAR60
   NADPH + H+ + 3-Oxohexanoyl-[acp] ⇌ NADP + 3hhexACP  (cytosol)

394. ijo1366_ECOLI_203_3HAD60
   3hhexACP → H2O + thex2eACP  (cytosol)

395. ijo1366_ECOLI_901_EAR60x
   NADH + H+ + thex2eACP → NAD + Hexanoyl-ACP  (cytosol)

396. ijo1366_ECOLI_233_3OAR140
   NADPH + H+ + 3omrsACP ⇌ NADP + 3hmrsACP  (cytosol)

397. ijo1366_ECOLI_204_3HAD140
   3hmrsACP → H2O + tmrs2eACP  (cytosol)

398. ijo1366_ECOLI_915_EAR140y
   NADPH + H+ + tmrs2eACP → NADP + myrsACP  (cytosol)

399. ijo1366_ECOLI_205_U23GAAT
   3hmrsACP + u3hga → H+ + ACP + u23ga  (cytosol)

400. ijo1366_ECOLI_1029_USHD
   H2O + u23ga → 2 H+ + ump + lipidX  (cytosol)

401. ijo1366_ECOLI_1074_LPADSS
   u23ga + lipidX → udp + H+ + lipidAds  (cytosol)

402. ijo1366_ECOLI_537_TDSK
   ATP + lipidAds → ADP + H+ + 2,3,2'3'-Tetrakis(beta-hydroxymyristoyl)-D-glucosaminyl-1,6-beta-D-glucosamine 1,4'-bisphosphate  (cytosol)

403. ijo1366_ECOLI_627_MOAT
   ckdo + 2,3,2'3'-Tetrakis(beta-hydroxymyristoyl)-D-glucosaminyl-1,6-beta-D-glucosamine 1,4'-bisphosphate → CMP + H+ + kdolipid4  (cytosol)

404. ijo1366_ECOLI_626_MOAT2
   kdolipid4 + ckdo → CMP + H+ + kdo2lipid4  (cytosol)

405. ijo1366_ECOLI_1030_UHGADA
   H2O + u3aga → Acetate + u3hga  (cytosol)

406. 2-amino-4-ketopentanoate thiolase (R00399)
   Acetyl-CoA + D-Alanine ⇌ CoA + 2-Amino-4-oxopentanoate  (cytosol)

407. ijo1366_ECOLI_287_ACACCT
   Acetyl-CoA + acac → Acetate + aacoa  (cytosol)

408. ECOLI_283_KAT1
   CoA + aacoa → 2 Acetyl-CoA  (cytosol)

409. ijo1366_ECOLI_219_IPPS
   H2O + Acetyl-CoA + 3mob → CoA + H+ + 3c3hmp  (cytosol)

410. ijo1366_ECOLI_150_IPPMIb
   H2O + 2ippm ⇌ 3c3hmp  (cytosol)

411. ijo1366_ECOLI_307_SERAT
   Acetyl-CoA + L-Serine ⇌ CoA + O-Acetyl-L-serine  (cytosol)

412. ijo1366_ECOLI_337_CYSS
   H2S + O-Acetyl-L-serine → Acetate + H+ + L-Cysteine  (cytosol)

413. R08608
   L-Cysteine + IAOx N-oxide ⇌ H2O + S-(Indolylmethylthiohydroximoyl)-L-cysteine  (cytosol)

414. ijo1366_ECOLI_259_PPNCL2
   CTP + L-Cysteine + 4-phosphopantothenate → PPi + CMP + H+ + (R)-4'-Phosphopantothenoyl-L-cysteine  (cytosol)

415. ijo1366_ECOLI_260_PPCDC
   H+ + (R)-4'-Phosphopantothenoyl-L-cysteine → CO2 + pan4p  (cytosol)

416. ijo1366_ECOLI_521_PTPATi
   ATP + H+ + pan4p → PPi + dpcoa  (cytosol)

417. ijo1366_ECOLI_474_DPCOAK
   ATP + dpcoa → ADP + CoA + H+  (cytosol)

418. ISC Cysteine desulfuration (ijo1366_ICYSDS)
   L-Cysteine + IscS sulfur acceptor protein → L-Alanine + IscS with bound sulfur  (cytosol)

419. ijo1366_ECOLI_382_UAMAS
   ATP + L-Alanine + uamr → ADP + Phosphate + H+ + uama  (cytosol)

420. ijo1366_ECOLI_500_UAMAGS
   ATP + glu-D + uama → ADP + Phosphate + H+ + uamag  (cytosol)

421. ijo1366_ECOLI_79_UAAGDS
   ATP + 26dap-M + uamag → ADP + Phosphate + H+ + ugmd  (cytosol)

422. ijo1366_ECOLI_386_UGMDDS
   ATP + alaala + ugmd → ADP + Phosphate + H+ + UDP-N-acetylmuramoyl-L-Ala-D-gamma-Glu-6-carboxy-L-Lys-(D-Ala)2  (cytosol)

423. ijo1366_ECOLI_385_ALAR
   L-Alanine ⇌ D-Alanine  (cytosol)

424. ijo1366_ECOLI_5_ALAALAr
   ATP + 2 D-Alanine ⇌ ADP + Phosphate + H+ + alaala  (cytosol)

425. ISC [2Fe-2S] Synthesis (ijo1366_I2FE2SS)
   2 Fe2+ + fadh2 + 2 IscS with bound sulfur + IscU scaffold protein → FAD + 6 H+ + 2 IscS sulfur acceptor protein + IscU with bound [2Fe-2S] cluster  (cytosol)

426. ISC [2Fe-2S] Transfer (ijo1366_I2FE2ST)
   4 H+ + IscU with bound [2Fe-2S] cluster → [2Fe-2S] iron-sulfur cluster + IscU scaffold protein  (cytosol)

427. ISC [2Fe-2S] regeneration (ijo1366_I2FE2SR)
   [2Fe-1S] desulfurated iron-sulfur cluster + IscS with bound sulfur + IscU scaffold protein → 4 H+ + IscS sulfur acceptor protein + IscU with bound [2Fe-2S] cluster  (cytosol)

428. ISC [2Fe-2S] Synthesis II (ijo1366_I2FE2SS2)
   2 Fe2+ + fadh2 + 2 IscS with bound sulfur + IscU with bound [2Fe-2S] cluster → FAD + 6 H+ + 2 IscS sulfur acceptor protein + IscU with two bound [2Fe-2S] clusters  (cytosol)

429. ISC [4Fe-4S] Reduction (ijo1366_I4FE4SR)
   2 H+ + fadh2 + IscU with two bound [2Fe-2S] clusters → FAD + IscU with bound [4Fe-4S] cluster  (cytosol)

430. ISC [4Fe-4S] Transfer (ijo1366_I4FE4ST)
   4 H+ + IscU with bound [4Fe-4S] cluster → [4Fe-4S] iron-sulfur cluster + IscU scaffold protein  (cytosol)

431. MoaD sulfuration (nadh, assumed) (ijo1366_MOADSUx)
   NADH + IscS with bound sulfur + MoaD Protein with bound AMP → NAD + AMP + IscS sulfur acceptor protein + MoaD Protein with thiocarboxylate  (cytosol)

432. Molybdopterin synthase (ijo1366_MPTS)
   Cyclic pyranopterin monophosphate; C18239 + cu2 + 2 MoaD Protein with thiocarboxylate → 5 H+ + 2 MoaD Protein with carboxylate + Molybdopterin; C05924  (cytosol)

433. Molybdopterin synthase sulfurylase (ijo1366_MPTSS)
   ATP + H+ + MoaD Protein with carboxylate → PPi + MoaD Protein with bound AMP  (cytosol)

434. Molybdopterin adenylyltransferase (ijo1366_MPTAT)
   ATP + H+ + Molybdopterin; C05924 → PPi + Adenylated molybdopterin  (cytosol)

435. Molybdenum cofactor synthase (ijo1366_MOCOS)
   2 H+ + Molybdate + Adenylated molybdopterin → H2O + AMP + cu2 + Molybdenum cofactor; C18237  (cytosol)

436. Molybdopterin guanine dinucleotide synthase (ijo1366_MOGDS)
   GTP + H+ + Molybdenum cofactor; C18237 → PPi + Molybdopterin guanine dinucleotide  (cytosol)

437. Bis-molybdenum cofactor synthase (ijo1366_BMOCOS)
   Molybdenum cofactor; C18237 + Adenylated molybdopterin → AMP + Bis-molybdenum cofactor + cu2  (cytosol)

438. Bis-molybdopterin guanine dinucleotide synthase (single GDP) (ijo1366_BMOGDS1)
   GTP + H+ + Bis-molybdenum cofactor → PPi + Bis-molybdopterin mono-guanine dinucleotide  (cytosol)

439. Bis-molybdopterin guanine dinucleotide synthase (ijo1366_BMOGDS2)
   GTP + H+ + Bis-molybdopterin mono-guanine dinucleotide → PPi + Bis-molybdopterin guanine dinucleotide  (cytosol)

440. ijo1366_ECOLI_297_GLCATr
   Acetyl-CoA + D-Glucose ⇌ CoA + acglc-D  (cytosol)

441. ijo1366_ECOLI_305_PTAr
   Phosphate + Acetyl-CoA ⇌ CoA + actp  (cytosol)

442. ijo1366_ECOLI_4_ACACT1r
   2 Acetyl-CoA ⇌ CoA + aacoa  (cytosol)

443. Acetyl-CoA C-acyltransferase (decanoyl-CoA) (r) (ijo1366_ACACT5r)
   Acetyl-CoA + Decanoyl-CoA ⇌ CoA + 3oddcoa  (cytosol)

444. 3-hydroxyacyl-CoA dehydrogenase (3-oxododecanoyl-CoA) (ijo1366_HACD5)
   NADH + H+ + 3oddcoa ⇌ NAD + 3hddcoa  (cytosol)

445. 2-Acetolactate pyruvate-lyase (carboxylating) (R03050)
   Pyruvate + 2-Hydroxyethyl-ThPP → TPP + ALCTT  (cytosol)

446. ijo1366_ECOLI_159_ACHBS
   Pyruvate + H+ + 2-Oxobutyrate → CO2 + 2ahbut  (cytosol)

447. ijo1366_ECOLI_123_KARA2
   NADPH + H+ + 2ahbut ⇌ NADP + 23dhmp  (cytosol)

448. ijo1366_ECOLI_71_DHAD2
   23dhmp → H2O + 3mop  (cytosol)

449. ijo1366_ECOLI_414_ANPRT
   anth + PRPP → PPi + pran  (cytosol)

450. ijo1366_ECOLI_1125_PRAIi
   pran → 2cpr5p  (cytosol)

451. ijo1366_ECOLI_125_IGPS
   H+ + 2cpr5p → H2O + CO2 + 3ig3p  (cytosol)

452. ijo1366_ECOLI_619_CHORM
   chor → pphn  (cytosol)

453. ijo1366_ECOLI_924_PPNDH
   H+ + pphn → H2O + CO2 + phpyr  (cytosol)

454. L-Aspartate:phenylpyruvate aminotransferase (R00695)
   L-Aspartate + phpyr ⇌ Oxaloacetate + L-Phenylalanine  (cytosol)

455. (S,S)-tartrate hydro-lyase (R00340)
   tartr-D ⇌ H2O + Oxaloacetate  (cytosol)

456. ijo1366_ECOLI_542_PPCK
   ATP + Oxaloacetate → ADP + CO2 + Phosphoenolpyruvate  (cytosol)

457. ijo1366_ECOLI_631_PPC
   H2O + CO2 + Phosphoenolpyruvate → Phosphate + Oxaloacetate + H+  (cytosol)

458. ijo1366_ECOLI_419_KDOPS
   H2O + Phosphoenolpyruvate + ara5p → Phosphate + kdo8p  (cytosol)

459. ijo1366_ECOLI_950_KDOPP
   H2O + kdo8p → Phosphate + KDO  (cytosol)